Pathway: Polyketide sugar unit biosynthesis - Citrobacter amalonaticus FDAARGOS_165
KEGG pathway caf00523
Organism: Citrobacter amalonaticus FDAARGOS_165 (Prokaryotes > Bacteria > Enterobacteria > Citrobacter)
The steps and any description are KEGG's general ones. This genome's genes are matched to them by orthology.
Only part of this genome's gene assignments is listed here.
Class: Metabolism > Metabolism of terpenoids and polyketides

[dTDP-L-Rha biosynthesis, Glc-1P => dTDP-L-Rha (module M00793, partly present)]
Step 1: D-Glucose 1-phosphate => dTDP-glucose. dTTP + D-Glucose 1-phosphate <=> Diphosphate + dTDP-glucose (R02328, EC 2.7.7.24). Catalysed by glucose-1-phosphate thymidylyltransferase: rfbA (AL524_03430).
Step 2: dTDP-glucose => dTDP-4-oxo-6-deoxy-D-glucose. dTDP-glucose <=> dTDP-4-oxo-6-deoxy-D-glucose + H2O (R06513, EC 4.2.1.46). Catalysed by dTDP-glucose 4,6-dehydratase: AL524_03425.
Step 3: dTDP-4-oxo-6-deoxy-D-glucose => dTDP-4-dehydro-beta-L-rhamnose. Reaction R06514.
Step 4: dTDP-4-dehydro-beta-L-rhamnose => dTDP-L-rhamnose. Reaction R02777.
